Pyrimidine metabolism in Yarrowia lipolytica
Subsystem of v4.1.2 (Halion1/dFBA-Y.lipo), a genome-scale metabolic model of Yarrowia lipolytica. It holds 77 reactions and 29 genes.

1. ATPase, cytosolic, EC 3.6.1.5, 3.6.3.6
   ATP [cytoplasm] + H2O [cytoplasm] => ADP [cytoplasm] + H+ [extracellular] + phosphate [cytoplasm]
   Genes: YALI0B22066g
   Evidence: PMID 10409709
   Note: Reaction included due to orthology and bidirectional BLAST with S. cerevisiae gene, added by getModelFromHomology, manual curated grRules

2. carbamoyl-phosphate synthase (glutamine-hydrolysing), EC 2.1.3.2, 6.3.5.5
   2 ATP + bicarbonate + H2O + L-glutamine => 2 ADP + carbamoyl phosphate + 2 H+ + L-glutamate + phosphate  (cytoplasm)
   Genes: YALI0E09493g or (YALI0C23969g and YALI0D07370g)
   KEGG R00575
   Note: Reaction included due to orthology and bidirectional BLAST with S. cerevisiae gene, added by getModelFromHomology, manual curated grRules

3. aspartate carbamoyltransferase, EC 2.1.3.2, 6.3.5.5
   carbamoyl phosphate + L-aspartate => H+ + N-carbamoyl-L-aspartate + phosphate  (cytoplasm)
   Genes: YALI0C23969g or YALI0D07370g or YALI0E09493g
   KEGG R01397
   Note: Reaction included due to bidirectional BLAST with S. cerevisiae gene, added by getModelFromHomology

4. dihydroorotase, EC 3.5.2.3
   (S)-dihydroorotate + H2O <=> H+ + N-carbamoyl-L-aspartate  (cytoplasm)
   Genes: YALI0F22781g
   Evidence: PMID 2897615
   KEGG R01993
   Note: Reaction included due to orthology and bidirectional BLAST with S. cerevisiae gene, added by getModelFromHomology

5. cytidine deaminase, EC 3.5.4.5
   cytidine + H+ + H2O => ammonium + uridine  (cytoplasm)
   Genes: YALI0D17072g
   Note: Reaction included due to orthology with S. cerevisiae gene, added by getModelFromHomology

6. uridine kinase (ATP:uridine), EC 2.7.1.48
   ATP + uridine => ADP + H+ + UMP  (cytoplasm)
   Genes: YALI0E31009g
   KEGG R00964
   Note: Reaction included due to orthology and bidirectional BLAST with S. cerevisiae gene, added by getModelFromHomology

7. UMP kinase, EC 2.7.4.14
   ATP + UMP => ADP + UDP  (cytoplasm)
   Genes: YALI0F09339g
   KEGG R00158
   Note: Reaction included due to orthology and bidirectional BLAST with S. cerevisiae gene, added by getModelFromHomology

8. UTP:uridine 5'-phosphotransferase, EC 2.7.1.48
   uridine + UTP <=> H+ + UDP + UMP  (cytoplasm)
   Genes: YALI0E31009g
   Note: Reaction curated by previous model reconstruction (iNL895, iYL619_PCP, etc.)

9. ITP:uridine 5'-phosphotransferase, EC 2.7.1.48
   ITP + uridine <=> H+ + IDP + UMP  (cytoplasm)
   Genes: YALI0E31009g
   Note: Reaction curated by previous model reconstruction (iNL895, iYL619_PCP, etc.)

10. nucleoside diphosphatase, EC 3.6.1.5
   H2O + IDP => H+ + IMP + phosphate  (cytoplasm)
   Genes: YALI0C19712g
   KEGG R00961
   Note: Reaction included due to orthology and bidirectional BLAST with S. cerevisiae gene, added by getModelFromHomology

11. nucleoside diphosphate kinase, EC 2.7.4.6
   ATP + IDP => ADP + ITP  (cytoplasm)
   Genes: YALI0F09229g
   KEGG R00722
   Note: Reaction included due to orthology with S. cerevisiae gene, added by getModelFromHomology

12. nucleoside triphosphatase, EC 3.6.1.5
   H2O + ITP => H+ + IDP + phosphate  (cytoplasm)
   Genes: YALI0C19712g
   Note: Reaction included due to orthology and bidirectional BLAST with S. cerevisiae gene, added by getModelFromHomology

13. ITP:cytidine 5'-phosphotransferase, EC 2.7.1.48
   cytidine + ITP <=> CMP + H+ + IDP  (cytoplasm)
   Genes: YALI0E31009g
   Note: Reaction curated by previous model reconstruction (iNL895, iYL619_PCP, etc.)

14. dATP:uridine 5'-phosphotransferase, EC 2.7.1.48
   dATP + uridine <=> dADP + H+ + UMP  (cytoplasm)
   Genes: YALI0E31009g
   Note: Reaction curated by previous model reconstruction (iNL895, iYL619_PCP, etc.)

15. nucleoside diphosphate kinase, EC 2.7.4.6
   ATP + dADP => ADP + dATP  (cytoplasm)
   Genes: YALI0F09229g
   KEGG R01137
   Note: Reaction included due to orthology with S. cerevisiae gene, added by getModelFromHomology

16. dATP:cytidine 5'-phosphotransferase, EC 2.7.1.48
   cytidine + dATP <=> CMP + dADP + H+  (cytoplasm)
   Genes: YALI0E31009g
   Note: Reaction curated by previous model reconstruction (iNL895, iYL619_PCP, etc.)

17. dGTP:uridine 5'-phosphotransferase, EC 2.7.1.48
   dGTP + uridine <=> dGDP + H+ + UMP  (cytoplasm)
   Genes: YALI0E31009g
   Note: Reaction curated by previous model reconstruction (iNL895, iYL619_PCP, etc.)

18. nucleoside diphosphate kinase, EC 2.7.4.6
   ATP + dGDP => ADP + dGTP  (cytoplasm)
   Genes: YALI0F09229g
   KEGG R01857
   Note: Reaction included due to orthology with S. cerevisiae gene, added by getModelFromHomology

19. dGTP:cytidine 5'-phosphotransferase, EC 2.7.1.48
   cytidine + dGTP <=> CMP + dGDP + H+  (cytoplasm)
   Genes: YALI0E31009g
   Note: Reaction curated by previous model reconstruction (iNL895, iYL619_PCP, etc.)

20. dTTP:uridine 5'-phosphotransferase, EC 2.7.1.48
   dTTP + uridine <=> dTDP + H+ + UMP  (cytoplasm)
   Genes: YALI0E31009g
   Note: Reaction curated by previous model reconstruction (iNL895, iYL619_PCP, etc.)

21. nucleoside diphosphate kinase, EC 2.7.4.6
   ATP + dTDP => ADP + dTTP  (cytoplasm)
   Genes: YALI0F09229g
   KEGG R02093
   Note: Reaction included due to orthology with S. cerevisiae gene, added by getModelFromHomology

22. dTTP:cytidine 5'-phosphotransferase, EC 2.7.1.48
   cytidine + dTTP <=> CMP + dTDP + H+  (cytoplasm)
   Genes: YALI0E31009g
   Note: Reaction curated by previous model reconstruction (iNL895, iYL619_PCP, etc.)

23. dTDP phosphohydrolase, EC 3.6.1.5
   dTDP + H2O => dTMP + H+ + phosphate  (cytoplasm)
   Genes: YALI0C19712g
   Note: Reaction included from KEGG

24. dTMP kinase, EC 2.7.4.9
   ATP + dTMP => ADP + dTDP  (cytoplasm)
   Genes: YALI0C13354g
   KEGG R02094
   Note: Reaction included due to orthology and bidirectional BLAST with S. cerevisiae gene, added by getModelFromHomology

25. dTTP nucleotidohydrolase, EC 3.6.1.5
   dTTP + H2O => dTDP + H+ + phosphate  (cytoplasm)
   Genes: YALI0C19712g
   Note: Reaction included from KEGG

26. dCTP:uridine 5'-phosphotransferase, EC 2.7.1.48
   dCTP + uridine <=> dCDP + H+ + UMP  (cytoplasm)
   Genes: YALI0E31009g
   Note: Reaction curated by previous model reconstruction (iNL895, iYL619_PCP, etc.)

27. nucleoside diphosphate kinase, EC 2.7.4.6
   ATP + dCDP => ADP + dCTP  (cytoplasm)
   Genes: YALI0F09229g
   KEGG R02326
   Note: Reaction included due to orthology with S. cerevisiae gene, added by getModelFromHomology

28. dCTP deaminase, EC 3.5.4.12
   dCTP + H+ + H2O => ammonium + dUTP  (cytoplasm)
   Genes: YALI0C23210g
   Note: Reaction included due to orthology and bidirectional BLAST with S. cerevisiae gene, added by getModelFromHomology

29. dUTP diphosphatase, EC 3.6.1.23
   dUTP + H2O => diphosphate + dUMP + H+  (cytoplasm)
   Genes: YALI0F19448g
   KEGG R02100
   Note: Reaction included due to orthology with S. cerevisiae gene, added by getModelFromHomology

30. dCMP deaminase, EC 3.5.4.12
   dCMP + H+ + H2O <=> ammonium + dUMP  (cytoplasm)
   Genes: YALI0C23210g
   Note: Reaction included due to orthology and bidirectional BLAST with S. cerevisiae gene, added by getModelFromHomology

31. thymidylate synthase, EC 2.1.1.45
   5,10-methylenetetrahydrofolate + dUMP => dihydrofolic acid + dTMP  (cytoplasm)
   Genes: YALI0C10901g
   KEGG R02101
   Note: Reaction included due to orthology and bidirectional BLAST with S. cerevisiae gene, added by getModelFromHomology

32. uridylate kinase (dUMP), EC 2.7.4.14
   ATP + dUMP => ADP + dUDP  (cytoplasm)
   Genes: YALI0F09339g
   KEGG R02098
   Note: Reaction included due to orthology and bidirectional BLAST with S. cerevisiae gene, added by getModelFromHomology

33. nucleoside diphosphate kinase, EC 2.7.4.6
   ATP + dUDP <=> ADP + dUTP  (cytoplasm)
   Genes: YALI0F09229g
   KEGG R02331
   Note: Reaction included due to orthology with S. cerevisiae gene, added by getModelFromHomology

34. dUTP:uridine 5'-phosphotransferase, EC 2.7.1.48
   dUTP + uridine <=> dUDP + H+ + UMP  (cytoplasm)
   Genes: YALI0E31009g
   Note: Reaction curated by previous model reconstruction (iNL895, iYL619_PCP, etc.)

35. dUTP:cytidine 5'-phosphotransferase, EC 2.7.1.48
   cytidine + dUTP <=> CMP + dUDP + H+  (cytoplasm)
   Genes: YALI0E31009g
   Note: Reaction curated by previous model reconstruction (iNL895, iYL619_PCP, etc.)

36. dCTP:cytidine 5'-phosphotransferase, EC 2.7.1.48
   cytidine + dCTP <=> CMP + dCDP + H+  (cytoplasm)
   Genes: YALI0E31009g
   Note: Reaction curated by previous model reconstruction (iNL895, iYL619_PCP, etc.)

37. uridine kinase (GTP:uridine), EC 2.7.1.48
   GTP + uridine => GDP + H+ + UMP  (cytoplasm)
   Genes: YALI0E31009g
   KEGG R00968
   Note: Reaction included due to orthology and bidirectional BLAST with S. cerevisiae gene, added by getModelFromHomology

38. uridine hydrolase, EC 3.2.2.3
   H2O + uridine => D-ribose + uracil  (cytoplasm)
   Genes: YALI0F03597g
   Evidence: PMID 23670538
   Note: Reaction included due to orthology and bidirectional BLAST with S. cerevisiae gene, added by getModelFromHomology

39. uracil phosphoribosyltransferase, EC 2.4.2.9
   PRPP + uracil => diphosphate + UMP  (cytoplasm)
   Genes: YALI0F31273g
   KEGG R00966
   Note: Reaction included due to orthology and bidirectional BLAST with S. cerevisiae gene, added by getModelFromHomology

40. cytidine kinase (GTP), EC 2.7.1.48
   cytidine + GTP => CMP + GDP + H+  (cytoplasm)
   Genes: YALI0E31009g
   KEGG R00517
   Note: Reaction included due to orthology and bidirectional BLAST with S. cerevisiae gene, added by getModelFromHomology

41. cytosine deaminase, EC 3.5.4.1
   cytosine + H+ + H2O => ammonium + uracil  (cytoplasm)
   Genes: YALI0F22517g
   Note: Reaction included due to orthology with S. cerevisiae gene, added by getModelFromHomology

42. deoxycytidine deaminase, EC 3.5.4.5
   deoxycytidine + H+ + H2O => 2'-deoxyuridine + ammonium  (cytoplasm)
   Genes: YALI0D17072g
   Note: Reaction included due to orthology with S. cerevisiae gene, added by getModelFromHomology

43. dihydoorotic acid dehydrogenase, EC 1.3.98.1
   (S)-dihydroorotate + fumarate => orotate + succinate  (cytoplasm)
   Genes: YALI0D18920g
   Evidence: PMID 1409592
   KEGG R01867
   Note: Identified by MENECO to produce biomass components

44. orotate phosphoribosyltransferase, EC 2.4.2.10
   diphosphate + orotidine 5'-(dihydrogen phosphate) <=> orotate + PRPP  (cytoplasm)
   Genes: YALI0F21527g
   KEGG R01870
   Note: Reaction included due to orthology and bidirectional BLAST with S. cerevisiae gene, added by getModelFromHomology

45. L-allo-threonine dehydrogenase, EC 1.1.1.381
   L-allothreonine + NADP(+) <=> H+ + L-2-amino-3-oxobutanoate + NADPH  (cytoplasm)
   Genes: YALI0C07414g
   Evidence: PMID 12535615
   Note: Reaction included due to orthology and bidirectional BLAST with S. cerevisiae gene, added by getModelFromHomology

46. L-serine dehydrogenase, EC 1.1.1.381
   L-serine + NADP(+) => H+ + L-alpha-formylglycine + NADPH  (cytoplasm)
   Genes: YALI0C07414g
   Evidence: PMID 12535615
   KEGG R06126
   Note: Reaction included due to orthology and bidirectional BLAST with S. cerevisiae gene, added by getModelFromHomology

47. nucleoside diphosphatase, EC 3.6.1.5
   ADP + H2O => AMP + H+ + phosphate  (cytoplasm)
   Genes: YALI0C19712g
   Evidence: PMID 10409709
   KEGG R00122
   Note: Reaction included due to orthology and bidirectional BLAST with S. cerevisiae gene, added by getModelFromHomology

48. nucleoside diphosphatase, EC 3.6.1.5
   GDP + H2O => GMP + H+ + phosphate  (cytoplasm)
   Genes: YALI0C19712g
   Evidence: PMID 10409709
   KEGG R00328
   Note: Reaction included due to orthology and bidirectional BLAST with S. cerevisiae gene, added by getModelFromHomology

49. nucleoside diphosphatase, EC 3.6.1.5
   H2O + UDP => H+ + phosphate + UMP  (cytoplasm)
   Genes: YALI0C19712g
   Evidence: PMID 10409709
   KEGG R00155
   Note: Reaction included due to orthology and bidirectional BLAST with S. cerevisiae gene, added by getModelFromHomology

50. nucleoside diphosphate kinase, EC 2.7.4.6
   ATP + GDP => ADP + GTP  (cytoplasm)
   Genes: YALI0F09229g
   KEGG R00330
   Note: Reaction included due to orthology with S. cerevisiae gene, added by getModelFromHomology

51. nucleoside diphosphate kinase, EC 2.7.4.6
   ATP + dIDP <=> ADP + dITP  (cytoplasm)
   Genes: YALI0F09229g
   KEGG R03530
   Note: Reaction included due to orthology with S. cerevisiae gene, added by getModelFromHomology

52. nucleoside triphosphatase, EC 3.6.1.5
   GTP + H2O => GDP + H+ + phosphate  (cytoplasm)
   Genes: YALI0C19712g
   Evidence: PMID 10409709
   Note: Reaction included due to orthology and bidirectional BLAST with S. cerevisiae gene, added by getModelFromHomology

53. nucleoside-diphosphate kinase (ATP:UDP), EC 2.7.4.6
   ATP + UDP => ADP + UTP  (cytoplasm)
   Genes: YALI0F09229g
   KEGG R00156
   Note: Reaction included due to orthology with S. cerevisiae gene, added by getModelFromHomology

54. CTP synthase (glutamine), EC 6.3.4.2
   ATP + H2O + L-glutamine + UTP => ADP + CTP + 2 H+ + L-glutamate + phosphate  (cytoplasm)
   Genes: YALI0B05368g
   KEGG R00573
   Note: Reaction included due to orthology and bidirectional BLAST with S. cerevisiae gene, added by getModelFromHomology

55. nucleoside triphosphatase, EC 3.6.1.5
   CTP + H2O => CDP + H+ + phosphate  (cytoplasm)
   Genes: YALI0C19712g
   KEGG R00569
   Note: Reaction included due to orthology and bidirectional BLAST with S. cerevisiae gene, added by getModelFromHomology

56. nucleoside diphosphatase, EC 3.6.1.5
   CDP + H2O => CMP + H+ + phosphate  (cytoplasm)
   Genes: YALI0C19712g
   KEGG R00514
   Note: Reaction included due to orthology and bidirectional BLAST with S. cerevisiae gene, added by getModelFromHomology

57. nucleoside diphosphate kinase, EC 2.7.4.6
   ATP + CDP => ADP + CTP  (cytoplasm)
   Genes: YALI0F09229g
   KEGG R00570
   Note: Reaction included due to orthology with S. cerevisiae gene, added by getModelFromHomology

58. ribonucleotide reductase, EC 1.17.4.1
   CDP + TRX1 => dCDP + H2O + TRX1 disulphide  (cytoplasm)
   Genes: YALI0B03630g or YALI0D03333g or YALI0F31735g
   KEGG R02024

59. CTP synthase (NH3), EC 6.3.4.2
   ammonium + ATP + UTP => ADP + CTP + 2 H+ + phosphate  (cytoplasm)
   Genes: YALI0B05368g
   Note: Reaction included due to orthology and bidirectional BLAST with S. cerevisiae gene, added by getModelFromHomology

60. nucleoside triphosphatase, EC 3.6.1.5
   H2O + UTP => H+ + phosphate + UDP  (cytoplasm)
   Genes: YALI0C19712g
   Evidence: PMID 10409709
   KEGG R00159
   Note: Reaction included due to orthology and bidirectional BLAST with S. cerevisiae gene, added by getModelFromHomology

61. UTP:cytidine 5'-phosphotransferase, EC 2.7.1.48
   cytidine + UTP <=> CMP + H+ + UDP  (cytoplasm)
   Genes: YALI0E31009g
   Note: Reaction curated by previous model reconstruction (iNL895, iYL619_PCP, etc.)

62. Uridine triphosphate pyrophosphohydrolase, EC 3.6.1.19
   H2O + UTP => diphosphate + H+ + UMP  (cytoplasm)
   Genes: YALI0B22924g
   Note: Reaction included from KEGG

63. orotidine-5'-phosphate decarboxylase, EC 4.1.1.23
   H+ + orotidine 5'-(dihydrogen phosphate) => CO2 + UMP  (cytoplasm)
   Genes: YALI0E26741g
   KEGG R00965
   Note: Identified by MENECO to produce biomass components

64. purine-nucleoside phosphorylase, EC 2.4.2.1, 2.4.2.28, 3.2.2.3
   nicotinamide ribose + phosphate => alpha-D-ribose 1-phosphate + H+ + nicotinamide  (cytoplasm)
   Genes: YALI0F03597g and YALI0B13420g and YALI0F30129g
   Evidence: PMID 17482543
   Note: Reaction included due to orthology and bidirectional BLAST with S. cerevisiae gene, added by getModelFromHomology

65. guanosine phosphorylase, EC 2.4.2.1
   guanosine + phosphate <=> alpha-D-ribose 1-phosphate + guanine  (cytoplasm)
   Genes: YALI0F30129g
   Evidence: PMID 23670538
   Note: Reaction included due to orthology and bidirectional BLAST with S. cerevisiae gene, added by getModelFromHomology

66. inosine phosphorylase, EC 2.4.2.1
   inosine + phosphate <=> alpha-D-ribose 1-phosphate + hypoxanthine  (cytoplasm)
   Genes: YALI0F30129g
   Evidence: PMID 23670538
   Note: Reaction included due to orthology and bidirectional BLAST with S. cerevisiae gene, added by getModelFromHomology

67. guanosine phosphorylase, EC 2.4.2.1
   guanosine + phosphate <=> alpha-D-ribose 1-phosphate + guanine  (mitochondrion)
   Genes: YALI0F30129g
   Evidence: PMID 23670538
   Note: Reaction included due to orthology and bidirectional BLAST with S. cerevisiae gene, added by getModelFromHomology

68. ribonucleotide reductase, EC 1.17.4.1
   ADP + TRX1 => dADP + H2O + TRX1 disulphide  (cytoplasm)
   Genes: YALI0B03630g or YALI0D03333g or YALI0F31735g
   KEGG R02017

69. ribonucleotide reductase, EC 1.17.4.1
   ADP + TRX1 => dADP + H2O + TRX1 disulphide  (nucleus)
   Genes: YALI0B03630g or YALI0D03333g or YALI0F31735g
   KEGG R02017

70. ribonucleotide reductase, EC 1.17.4.1
   CDP + TRX1 => dCDP + H2O + TRX1 disulphide  (nucleus)
   Genes: YALI0B03630g or YALI0D03333g or YALI0F31735g
   KEGG R02024

71. ribonucleotide reductase, EC 1.17.4.1
   GDP + TRX1 => dGDP + H2O + TRX1 disulphide  (cytoplasm)
   Genes: YALI0B03630g or YALI0D03333g or YALI0F31735g
   KEGG R02019

72. ribonucleotide reductase, EC 1.17.4.1
   GDP + TRX1 => dGDP + H2O + TRX1 disulphide  (nucleus)
   Genes: YALI0B03630g or YALI0D03333g or YALI0F31735g
   KEGG R02019

73. UMP kinase, EC 2.7.4.14
   ATP + UMP => ADP + UDP  (nucleus)
   Genes: YALI0F09339g
   KEGG R00158
   Note: Reaction included due to orthology and bidirectional BLAST with S. cerevisiae gene, added by getModelFromHomology

74. uridylate kinase (dUMP), EC 2.7.4.14
   ATP + dUMP => ADP + dUDP  (nucleus)
   Genes: YALI0F09339g
   KEGG R02098
   Note: Reaction included due to orthology and bidirectional BLAST with S. cerevisiae gene, added by getModelFromHomology

75. ribonucleotide reductase, EC 1.17.4.1
   UDP + TRX1 => dUDP + H2O + TRX1-disulphide  (cytoplasm)
   Genes: YALI0F31735g or (YALI0B03630g and YALI0F01496g)
   Note: Reaction curated by previous model reconstruction (iNL895, iYL619_PCP, etc.)

76. ribonucleotide reductase, EC 1.17.4.1
   UDP [nucleus] + TRX1 [nucleus] => dUDP [nucleus] + H2O [cytoplasm] + TRX1-disulphide [nucleus]
   Genes: YALI0F31735g or (YALI0B03630g and YALI0F01496g)
   Note: Reaction curated by previous model reconstruction (iNL895, iYL619_PCP, etc.)

77. ATP:cytidine 5'-phosphotransferase, EC 2.7.1.48
   ATP + cytidine <=> ADP + CMP + H+  (cytoplasm)
   Genes: YALI0E31009g
   Note: Reaction curated by previous model reconstruction (iNL895, iYL619_PCP, etc.)